One subsystem of KBase model GCF_001302585.1, a genome-scale metabolic model of Kibdelosporangium phytohabitans: 19 reactions and 41 genes.
The model file names no subsystems; reactions are grouped by the subsystem or pathway that their identifiers have in BiGG, VMH, KEGG or MetaCyc, so a group may be only a fragment of its pathway.

1. Salicin 6-phosphate glucohydrolase, EC 3.2.1.86
   H2O + Salicin-6P → beta-D-Glucose 6-phosphate + Saligenin  (cytosol)
   Genes: AOZ06_RS45630 and AOZ06_RS20240

2. beta-D-Glucose 6-phosphate ketol-isomerase, EC 5.3.1.9
   beta-D-Glucose 6-phosphate ⇌ D-fructose-6-phosphate  (cytosol)
   Genes: AOZ06_RS36310

3. alpha-D-Glucose 6-phosphate ketol-isomerase, EC 5.1.3.15, 5.3.1.9
   D-glucose-6-phosphate ⇌ beta-D-Glucose 6-phosphate  (cytosol)
   Genes: AOZ06_RS36310

4. D-Glyceraldehyde-3-phosphate:NAD+ oxidoreductase(phosphorylating), EC 1.2.1.12, 1.2.1.59
   NAD + Phosphate + Glyceraldehyde3-phosphate ⇌ NADH + H+ + 1,3-Bisphospho-D-glycerate  (cytosol)
   Genes: AOZ06_RS36445

5. ATP:3-phospho-D-glycerate 1-phosphotransferase, EC 2.7.2.3
   ATP + 3-Phosphoglycerate ⇌ ADP + 1,3-Bisphospho-D-glycerate  (cytosol)
   Genes: AOZ06_RS36440

6. 3-Phospho-D-glyceroyl phosphate phosphohydrolase, EC 3.6.1.7
   H2O + 1,3-Bisphospho-D-glycerate → Phosphate + H+ + 3-Phosphoglycerate  (cytosol)
   Genes: AOZ06_RS44975

7. 2-Phospho-D-glycerate 2,3-phosphomutase, EC 5.4.2.1, 5.4.2.11, 5.4.2.12
   2-Phospho-D-glycerate ⇌ 3-Phosphoglycerate  (cytosol)
   Genes: AOZ06_RS50595

8. GTP:oxaloacetate carboxy-lyase (adding GTP;phosphoenolpyruvate-forming), EC 4.1.1.32
   Oxaloacetate + GTP → CO2 + GDP + Phosphoenolpyruvate  (cytosol)
   Genes: AOZ06_RS52500

9. ATP:pyruvate 2-O-phosphotransferase, EC 2.7.1.40
   ATP + Pyruvate ⇌ ADP + Phosphoenolpyruvate + H+  (cytosol)
   Genes: AOZ06_RS43225

10. 2-phospho-D-glycerate hydro-lyase (phosphoenolpyruvate-forming), EC 4.2.1.11
   2-Phospho-D-glycerate ⇌ H2O + Phosphoenolpyruvate  (cytosol)
   Genes: AOZ06_RS05965 and AOZ06_RS26030

11. (S)-Lactate:NAD+ oxidoreductase, EC 1.1.1.27
   NAD + L-Lactate ⇌ NADH + Pyruvate + H+  (cytosol)
   Genes: AOZ06_RS37045

12. pyruvate:thiamin diphosphate acetaldehydetransferase (decarboxylating), EC 1.2.4.1, 2.2.1.6, 4.1.1.1
   Pyruvate + TPP + H+ → CO2 + 2-Hydroxyethyl-ThPP  (cytosol)
   Genes: (AOZ06_RS45340 and AOZ06_RS45345) or AOZ06_RS13215 or (AOZ06_RS52400 and AOZ06_RS52395)

13. 2-(alpha-Hydroxyethyl)thiamine diphosphate:lipoamide, EC 1.2.4.1
   Lipoamide + 2-Hydroxyethyl-ThPP ⇌ TPP + S-Acetyldihydrolipoamide  (cytosol)
   Genes: AOZ06_RS13215 or (AOZ06_RS52400 and AOZ06_RS52395)

14. D-glyceraldehyde-3-phosphate aldose-ketose-isomerase, EC 5.3.1.1
   Glyceraldehyde3-phosphate ⇌ Glycerone-phosphate  (cytosol)
   Genes: AOZ06_RS36435

15. Arbutin 6-phosphate glucohydrolase, EC 3.2.1.86
   H2O + Arbutin-6P → Quinol + beta-D-Glucose 6-phosphate  (cytosol)
   Genes: AOZ06_RS45630 and AOZ06_RS20240

16. Ethanol:NAD+ oxidoreductase, EC 1.1.1.1, 1.1.1.71
   NAD + Ethanol ⇌ NADH + H+ + Acetaldehyde  (cytosol)
   Genes: AOZ06_RS30240 and AOZ06_RS37210 and AOZ06_RS25365 and AOZ06_RS40145 and AOZ06_RS11875

17. Acetaldehyde:NAD+ oxidoreductase, EC 1.2.1.3, 1.2.1.5
   H2O + NAD + Acetaldehyde → NADH + Acetate + 2 H+  (cytosol)
   Genes: AOZ06_RS35765 and AOZ06_RS29795 and AOZ06_RS51710 and AOZ06_RS39950 and AOZ06_RS47570 and AOZ06_RS49215 and AOZ06_RS31320 and AOZ06_RS05690 and AOZ06_RS48660 and AOZ06_RS11325 and AOZ06_RS48655 and AOZ06_RS29010 and AOZ06_RS03600

18. Acetate:CoA ligase (ADP-forming), EC 6.2.1.13
   ATP + CoA + Acetate ⇌ ADP + Phosphate + Acetyl-CoA  (cytosol)
   Genes: AOZ06_RS33770

19. Acetate:CoA ligase (AMP-forming), EC 6.2.1.1
   ATP + CoA + Acetate ⇌ PPi + AMP + Acetyl-CoA + H+  (cytosol)
   Genes: AOZ06_RS05705 and AOZ06_RS01775 and AOZ06_RS21740 and AOZ06_RS32930

Subsystem: Glycolysis / Gluconeogenesis